A KEGG organism pathway
Organism: Sulfuricaulis limicola (Prokaryotes > Bacteria > other Gammaproteobacteria > Sulfuricaulis)
Projected from a reference pathway through KEGG orthologs, so not all of it need apply to this organism.

Reaction sequence 1
(1) Pyruvate => (S)-2-Acetolactate. (S)-2-Acetolactate + CO2 <=> 2 Pyruvate (R00226, EC 2.2.1.6). Catalysed by acetolactate synthase I/II/III large subunit: SCL_0853; acetolactate synthase I/III small subunit: SCL_0854.
(2) (S)-2-Acetolactate <=> 3-Hydroxy-3-methyl-2-oxobutanoic acid (R05071, EC 1.1.1.86). Catalysed by ketol-acid reductoisomerase: SCL_0855.
(3) 3-Hydroxy-3-methyl-2-oxobutanoic acid => (R)-2,3-Dihydroxy-3-methylbutanoate. (R)-2,3-Dihydroxy-3-methylbutanoate + NADP+ <=> 3-Hydroxy-3-methyl-2-oxobutanoic acid + NADPH + H+ (R04440, EC 1.1.1.86). Catalysed by ketol-acid reductoisomerase: SCL_0855.
* Alternative to steps 2-3: (S)-2-Acetolactate => (R)-2,3-Dihydroxy-3-methylbutanoate. (R)-2,3-Dihydroxy-3-methylbutanoate + NADP+ <=> (S)-2-Acetolactate + NADPH + H+ (R04439, EC 1.1.1.86). Catalysed by ketol-acid reductoisomerase: SCL_0855.
(4) (R)-2,3-Dihydroxy-3-methylbutanoate => 3-Methyl-2-oxobutanoic acid. (R)-2,3-Dihydroxy-3-methylbutanoate <=> 3-Methyl-2-oxobutanoic acid + H2O (R04441, EC 4.2.1.9). Catalysed by dihydroxy-acid dehydratase: SCL_1996.
(5) 3-Methyl-2-oxobutanoic acid <=> L-Valine. L-Valine + 2-Oxoglutarate <=> 3-Methyl-2-oxobutanoic acid + L-Glutamate (R01214, EC 2.6.1.42). Catalysed by branched-chain amino acid aminotransferase: SCL_2695.
(6) New starting compound: 2-Oxobutanoate => (S)-2-Aceto-2-hydroxybutanoate. Pyruvate + 2-Oxobutanoate <=> (S)-2-Aceto-2-hydroxybutanoate + CO2 (R08648, EC 2.2.1.6). Catalysed by acetolactate synthase I/II/III large subunit: SCL_0853; acetolactate synthase I/III small subunit: SCL_0854.
(7) (S)-2-Aceto-2-hydroxybutanoate <=> (R)-3-Hydroxy-3-methyl-2-oxopentanoate (R05069, EC 1.1.1.86). Catalysed by ketol-acid reductoisomerase: SCL_0855.
(8) (R)-3-Hydroxy-3-methyl-2-oxopentanoate => (R)-2,3-Dihydroxy-3-methylpentanoate. (R)-2,3-Dihydroxy-3-methylpentanoate + NADP+ <=> (R)-3-Hydroxy-3-methyl-2-oxopentanoate + NADPH + H+ (R05068, EC 1.1.1.86). Catalysed by ketol-acid reductoisomerase: SCL_0855.
(9) (R)-2,3-Dihydroxy-3-methylpentanoate => (S)-3-Methyl-2-oxopentanoic acid. (R)-2,3-Dihydroxy-3-methylpentanoate <=> (S)-3-Methyl-2-oxopentanoic acid + H2O (R05070, EC 4.2.1.9). Catalysed by dihydroxy-acid dehydratase: SCL_1996.
(10) (S)-3-Methyl-2-oxopentanoic acid <=> L-Isoleucine. L-Isoleucine + 2-Oxoglutarate <=> (S)-3-Methyl-2-oxopentanoic acid + L-Glutamate (R02199, EC 2.6.1.42). Catalysed by branched-chain amino acid aminotransferase: SCL_2695.

Reaction sequence 2
(1) L-Aspartate => 4-Phospho-L-aspartate. ATP + L-Aspartate <=> ADP + 4-Phospho-L-aspartate (R00480, EC 2.7.2.4). Catalysed by aspartate kinase: SCL_1736.
(2) 4-Phospho-L-aspartate => L-Aspartate 4-semialdehyde. L-Aspartate 4-semialdehyde + Orthophosphate + NADP+ <=> 4-Phospho-L-aspartate + NADPH + H+ (R02291, EC 1.2.1.11). Catalysed by aspartate-semialdehyde dehydrogenase: SCL_1888.
(3) L-Aspartate 4-semialdehyde => (2S,4S)-4-Hydroxy-2,3,4,5-tetrahydrodipicolinate. L-Aspartate 4-semialdehyde + Pyruvate <=> (2S,4S)-4-Hydroxy-2,3,4,5-tetrahydrodipicolinate + H2O (R10147, EC 4.3.3.7). Catalysed by 4-hydroxy-tetrahydrodipicolinate synthase: SCL_0767.
(4) (2S,4S)-4-Hydroxy-2,3,4,5-tetrahydrodipicolinate => 2,3,4,5-Tetrahydrodipicolinate. 2,3,4,5-Tetrahydrodipicolinate + NAD+ + H2O <=> (2S,4S)-4-Hydroxy-2,3,4,5-tetrahydrodipicolinate + NADH + H+ (R04198, EC 1.17.1.8). Catalysed by 4-hydroxy-tetrahydrodipicolinate reductase: SCL_2085. Alternatively: 2,3,4,5-Tetrahydrodipicolinate + NADP+ + H2O <=> (2S,4S)-4-Hydroxy-2,3,4,5-tetrahydrodipicolinate + NADPH + H+ (R04199, EC 1.17.1.8). Catalysed by 4-hydroxy-tetrahydrodipicolinate reductase: SCL_2085.
(5) 2,3,4,5-Tetrahydrodipicolinate => N-Succinyl-2-L-amino-6-oxoheptanedioate. Succinyl-CoA + 2,3,4,5-Tetrahydrodipicolinate + H2O <=> CoA + N-Succinyl-2-L-amino-6-oxoheptanedioate (R04365, EC 2.3.1.117). Catalysed by 2,3,4,5-tetrahydropyridine-2,6-dicarboxylate N-succinyltransferase: SCL_1322.
(6) N-Succinyl-2-L-amino-6-oxoheptanedioate => N-Succinyl-LL-2,6-diaminoheptanedioate. N-Succinyl-LL-2,6-diaminoheptanedioate + 2-Oxoglutarate <=> N-Succinyl-2-L-amino-6-oxoheptanedioate + L-Glutamate (R04475, EC 2.6.1.17). Catalysed by acetylornithine/N-succinyldiaminopimelate aminotransferase: SCL_0798; N-succinyldiaminopimelate aminotransferase: SCL_1323.
(7) N-Succinyl-LL-2,6-diaminoheptanedioate => LL-2,6-Diaminoheptanedioate. N-Succinyl-LL-2,6-diaminoheptanedioate + H2O <=> Succinate + LL-2,6-Diaminoheptanedioate (R02734, EC 3.5.1.18). Catalysed by succinyl-diaminopimelate desuccinylase: SCL_1321.
(8) LL-2,6-Diaminoheptanedioate <=> meso-2,6-Diaminoheptanedioate (R02735, EC 5.1.1.7). Catalysed by diaminopimelate epimerase: SCL_0666.
(9) meso-2,6-Diaminoheptanedioate => L-Lysine. meso-2,6-Diaminoheptanedioate <=> L-Lysine + CO2 (R00451, EC 4.1.1.20). Catalysed by diaminopimelate decarboxylase: SCL_0663.

Reaction sequence 3
(1) 5-Phospho-alpha-D-ribose 1-diphosphate => 1-(5-Phospho-D-ribosyl)-ATP. 1-(5-Phospho-D-ribosyl)-ATP + Diphosphate <=> ATP + 5-Phospho-alpha-D-ribose 1-diphosphate (R01071, EC 2.4.2.17). Catalysed by ATP phosphoribosyltransferase: SCL_2186; ATP phosphoribosyltransferase regulatory subunit: SCL_1305.
(2) 1-(5-Phospho-D-ribosyl)-ATP => Phosphoribosyl-AMP. 1-(5-Phospho-D-ribosyl)-ATP + H2O <=> Phosphoribosyl-AMP + Diphosphate (R04035, EC 3.6.1.31). Catalysed by phosphoribosyl-ATP pyrophosphohydrolase: SCL_2178.
(3) Phosphoribosyl-AMP => 5-(5-Phospho-D-ribosylaminoformimino)-1-(5-phosphoribosyl)-imidazole-4-carboxamide. Phosphoribosyl-AMP + H2O <=> 5-(5-Phospho-D-ribosylaminoformimino)-1-(5-phosphoribosyl)-imidazole-4-carboxamide (R04037, EC 3.5.4.19). Catalysed by phosphoribosyl-AMP cyclohydrolase: SCL_2179.
(4) 5-(5-Phospho-D-ribosylaminoformimino)-1-(5-phosphoribosyl)-imidazole-4-carboxamide <=> N-(5'-Phospho-D-1'-ribulosylformimino)-5-amino-1-(5''-phospho-D-ribosyl)-4-imidazolecarboxamide (R04640, EC 5.3.1.16). Catalysed by phosphoribosylformimino-5-aminoimidazole carboxamide ribotide isomerase: SCL_2181.
(5) N-(5'-Phospho-D-1'-ribulosylformimino)-5-amino-1-(5''-phospho-D-ribosyl)-4-imidazolecarboxamide => D-erythro-1-(Imidazol-4-yl)glycerol 3-phosphate. N-(5'-Phospho-D-1'-ribulosylformimino)-5-amino-1-(5''-phospho-D-ribosyl)-4-imidazolecarboxamide + L-Glutamine <=> D-erythro-1-(Imidazol-4-yl)glycerol 3-phosphate + 1-(5'-Phosphoribosyl)-5-amino-4-imidazolecarboxamide + L-Glutamate (R04558, EC 4.3.2.10). Catalysed by imidazole glycerol-phosphate synthase subunit HisF: SCL_1216, SCL_2180; imidazole glycerol-phosphate synthase subunit HisH: SCL_1215, SCL_2182.
(6) D-erythro-1-(Imidazol-4-yl)glycerol 3-phosphate => 3-(Imidazol-4-yl)-2-oxopropyl phosphate. D-erythro-1-(Imidazol-4-yl)glycerol 3-phosphate <=> 3-(Imidazol-4-yl)-2-oxopropyl phosphate + H2O (R03457, EC 4.2.1.19). Catalysed by imidazoleglycerol-phosphate dehydratase: SCL_2183.
(7) 3-(Imidazol-4-yl)-2-oxopropyl phosphate => L-Histidinol phosphate. L-Histidinol phosphate + 2-Oxoglutarate <=> 3-(Imidazol-4-yl)-2-oxopropyl phosphate + L-Glutamate (R03243, EC 2.6.1.9). Catalysed by histidinol-phosphate aminotransferase: SCL_1180, SCL_2184.
(8) L-Histidinol phosphate => L-Histidinol. L-Histidinol phosphate + H2O <=> L-Histidinol + Orthophosphate (R03013, EC 3.1.3.15). Catalysed by histidinol-phosphatase: SCL_0285; histidinol-phosphatase: SCL_1012.
(9) L-Histidinol => L-Histidinal. L-Histidinol + NAD+ <=> L-Histidinal + NADH + H+ (R03012, EC 1.1.1.23). Catalysed by histidinol dehydrogenase: SCL_2185.
(10) L-Histidinal => L-Histidine. L-Histidinal + H2O + NAD+ <=> L-Histidine + NADH + H+ (R01163, EC 1.1.1.23). Catalysed by histidinol dehydrogenase: SCL_2185.

Reaction sequence 4
(1) Phosphoenolpyruvate + D-Erythrose 4-phosphate => 2-Dehydro-3-deoxy-D-arabino-heptonate 7-phosphate. Phosphoenolpyruvate + D-Erythrose 4-phosphate + H2O <=> 2-Dehydro-3-deoxy-D-arabino-heptonate 7-phosphate + Orthophosphate (R01826, EC 2.5.1.54). Catalysed by 3-deoxy-7-phosphoheptulonate synthase: SCL_2488; 3-deoxy-7-phosphoheptulonate synthase: SCL_2021.
(2) 2-Dehydro-3-deoxy-D-arabino-heptonate 7-phosphate => 3-Dehydroquinate. 2-Dehydro-3-deoxy-D-arabino-heptonate 7-phosphate <=> 3-Dehydroquinate + Orthophosphate (R03083, EC 4.2.3.4). Catalysed by 3-dehydroquinate synthase: SCL_0064.
(3) 3-Dehydroquinate => 3-Dehydroshikimate. 3-Dehydroquinate <=> 3-Dehydroshikimate + H2O (R03084, EC 4.2.1.10). Catalysed by 3-dehydroquinate dehydratase II: SCL_2711.
(4) 3-Dehydroshikimate => Shikimate. Shikimate + NADP+ <=> 3-Dehydroshikimate + NADPH + H+ (R02413, EC 1.1.1.25). Catalysed by shikimate dehydrogenase: SCL_0122.
(5) Shikimate => Shikimate 3-phosphate. ATP + Shikimate <=> ADP + Shikimate 3-phosphate (R02412, EC 2.7.1.71). Catalysed by shikimate kinase: SCL_0063.
(6) Shikimate 3-phosphate => 5-O-(1-Carboxyvinyl)-3-phosphoshikimate. Phosphoenolpyruvate + Shikimate 3-phosphate <=> Orthophosphate + 5-O-(1-Carboxyvinyl)-3-phosphoshikimate (R03460, EC 2.5.1.19). Catalysed by 3-phosphoshikimate 1-carboxyvinyltransferase: SCL_1182.
(7) 5-O-(1-Carboxyvinyl)-3-phosphoshikimate => Chorismate. 5-O-(1-Carboxyvinyl)-3-phosphoshikimate <=> Chorismate + Orthophosphate (R01714, EC 4.2.3.5). Catalysed by chorismate synthase: SCL_1896.

Reaction sequence 5
(1) Chorismate => Anthranilate. Chorismate + Ammonia <=> Anthranilate + Pyruvate + H2O (R00985, EC 4.1.3.27). Catalysed by anthranilate synthase component I: SCL_2362; anthranilate synthase component II: SCL_2361. Alternatively: Chorismate + L-Glutamine <=> Anthranilate + Pyruvate + L-Glutamate (R00986, EC 4.1.3.27). Catalysed by anthranilate synthase component I: SCL_2362; anthranilate synthase component II: SCL_2361.
(2) Anthranilate => N-(5-Phospho-D-ribosyl)anthranilate. N-(5-Phospho-D-ribosyl)anthranilate + Diphosphate <=> Anthranilate + 5-Phospho-alpha-D-ribose 1-diphosphate (R01073, EC 2.4.2.18). Catalysed by anthranilate phosphoribosyltransferase: SCL_2359.
(3) N-(5-Phospho-D-ribosyl)anthranilate <=> 1-(2-Carboxyphenylamino)-1-deoxy-D-ribulose 5-phosphate (R03509, EC 5.3.1.24). Catalysed by phosphoribosylanthranilate isomerase: SCL_0578.
(4) 1-(2-Carboxyphenylamino)-1-deoxy-D-ribulose 5-phosphate => Indoleglycerol phosphate. 1-(2-Carboxyphenylamino)-1-deoxy-D-ribulose 5-phosphate <=> Indoleglycerol phosphate + CO2 + H2O (R03508, EC 4.1.1.48). Catalysed by indole-3-glycerol phosphate synthase: SCL_2358.
(5) Indoleglycerol phosphate => L-Tryptophan. L-Serine + Indoleglycerol phosphate <=> L-Tryptophan + D-Glyceraldehyde 3-phosphate + H2O (R02722, EC 4.2.1.20). Catalysed by tryptophan synthase alpha chain: SCL_0580; tryptophan synthase beta chain: SCL_0579; tryptophan synthase beta chain: SCL_0276.

Reaction sequence 6
(1) Glycerone phosphate <=> D-Glyceraldehyde 3-phosphate. D-Glyceraldehyde 3-phosphate <=> Glycerone phosphate (R01015, EC 5.3.1.1). Catalysed by triosephosphate isomerase (TIM): SCL_2070.
(2) D-Glyceraldehyde 3-phosphate <=> 3-Phospho-D-glyceroyl phosphate. D-Glyceraldehyde 3-phosphate + Orthophosphate + NAD+ <=> 3-Phospho-D-glyceroyl phosphate + NADH + H+ (R01061, EC 1.2.1.12). Catalysed by glyceraldehyde 3-phosphate dehydrogenase (phosphorylating): SCL_2432.
(3) 3-Phospho-D-glyceroyl phosphate <=> 3-Phospho-D-glycerate. ATP + 3-Phospho-D-glycerate <=> ADP + 3-Phospho-D-glyceroyl phosphate (R01512, EC 2.7.2.3). Catalysed by phosphoglycerate kinase: SCL_2431.
(4) 3-Phospho-D-glycerate <=> 2-Phospho-D-glycerate. 2-Phospho-D-glycerate <=> 3-Phospho-D-glycerate (R01518, EC 5.4.2.12). Catalysed by 2,3-bisphosphoglycerate-independent phosphoglycerate mutase: SCL_0366.
(5) 2-Phospho-D-glycerate <=> Phosphoenolpyruvate. 2-Phospho-D-glycerate <=> Phosphoenolpyruvate + H2O (R00658, EC 4.2.1.11). Catalysed by enolase 1/2/3: SCL_1547.
(6) Phosphoenolpyruvate => Pyruvate. ATP + Pyruvate <=> ADP + Phosphoenolpyruvate (R00200, EC 2.7.1.40). Catalysed by pyruvate kinase: SCL_2430.

Reaction sequence 7
(1) L-Glutamate => N-Acetyl-L-glutamate. Acetyl-CoA + L-Glutamate <=> CoA + N-Acetyl-L-glutamate (R00259, EC 2.3.1.1). Catalysed by amino-acid N-acetyltransferase: SCL_2097; glutamate N-acetyltransferase / amino-acid N-acetyltransferase: SCL_0561.
(2) N-Acetyl-L-glutamate => N-Acetyl-L-glutamate 5-phosphate. ATP + N-Acetyl-L-glutamate <=> ADP + N-Acetyl-L-glutamate 5-phosphate (R02649, EC 2.7.2.8). Catalysed by acetylglutamate kinase: SCL_0703.
(3) N-Acetyl-L-glutamate 5-phosphate => N-Acetyl-L-glutamate 5-semialdehyde. N-Acetyl-L-glutamate 5-semialdehyde + Orthophosphate + NADP+ <=> N-Acetyl-L-glutamate 5-phosphate + NADPH + H+ (R03443, EC 1.2.1.38). Catalysed by N-acetyl-gamma-glutamyl-phosphate reductase: SCL_2348.
(4) N-Acetyl-L-glutamate 5-semialdehyde => N-Acetylornithine. N-Acetylornithine + 2-Oxoglutarate <=> N-Acetyl-L-glutamate 5-semialdehyde + L-Glutamate (R02283, EC 2.6.1.11). Catalysed by acetylornithine/N-succinyldiaminopimelate aminotransferase: SCL_0798.
(5) N-Acetylornithine => L-Ornithine. N-Acetylornithine + L-Glutamate <=> L-Ornithine + N-Acetyl-L-glutamate (R02282, EC 2.3.1.35). Catalysed by glutamate N-acetyltransferase / amino-acid N-acetyltransferase: SCL_0561.

Reaction sequence 8
(1) D-Fructose 6-phosphate + D-Glyceraldehyde 3-phosphate <=> D-Erythrose 4-phosphate + D-Xylulose 5-phosphate (R01067, EC 2.2.1.1). Catalysed by transketolase: SCL_2433.
(2) D-Erythrose 4-phosphate + D-Fructose 6-phosphate <=> Sedoheptulose 7-phosphate + D-Glyceraldehyde 3-phosphate. Sedoheptulose 7-phosphate + D-Glyceraldehyde 3-phosphate <=> D-Erythrose 4-phosphate + D-Fructose 6-phosphate (R08575, EC 2.2.1.2). Catalysed by transaldolase: SCL_1384.
(3) Sedoheptulose 7-phosphate + D-Glyceraldehyde 3-phosphate <=> D-Ribose 5-phosphate + D-Xylulose 5-phosphate (R01641, EC 2.2.1.1). Catalysed by transketolase: SCL_2433.
(4) D-Xylulose 5-phosphate <=> D-Ribulose 5-phosphate. D-Ribulose 5-phosphate <=> D-Xylulose 5-phosphate (R01529, EC 5.1.3.1). Catalysed by ribulose-phosphate 3-epimerase: SCL_2364.
(5) D-Ribulose 5-phosphate <=> D-Ribose 5-phosphate. D-Ribose 5-phosphate <=> D-Ribulose 5-phosphate (R01056, EC 5.3.1.6). Catalysed by ribose 5-phosphate isomerase A: SCL_2574.

Reaction sequence 9
(1) Oxaloacetate + Acetyl-CoA => Citrate. Citrate + CoA <=> Acetyl-CoA + H2O + Oxaloacetate (R00351, EC 2.3.3.1). Catalysed by citrate synthase: SCL_2023.
(2) Citrate => Isocitrate. Citrate <=> cis-Aconitate + H2O (R01325, EC 4.2.1.3). Catalysed by aconitate hydratase: SCL_2316. Then: Isocitrate <=> cis-Aconitate + H2O (R01900, EC 4.2.1.3). Catalysed by aconitate hydratase: SCL_2316. Alternatively: Citrate <=> Isocitrate (R01324, EC 4.2.1.3). Catalysed by aconitate hydratase: SCL_2316.
(3) Isocitrate => 2-Oxoglutarate. Isocitrate + NADP+ <=> Oxalosuccinate + NADPH + H+ (R01899, EC 1.1.1.42). Catalysed by isocitrate dehydrogenase: SCL_1971. Then: Oxalosuccinate <=> 2-Oxoglutarate + CO2 (R00268, EC 1.1.1.42). Catalysed by isocitrate dehydrogenase: SCL_1971. Alternatively: Isocitrate + NADP+ <=> 2-Oxoglutarate + CO2 + NADPH + H+ (R00267, EC 1.1.1.42). Catalysed by isocitrate dehydrogenase: SCL_1971.

Reaction sequence 10
(1) L-Glutamate => L-Glutamyl 5-phosphate. ATP + L-Glutamate <=> ADP + L-Glutamyl 5-phosphate (R00239, EC 2.7.2.11). Catalysed by glutamate 5-kinase: SCL_0917.
(2) L-Glutamyl 5-phosphate => L-Glutamate 5-semialdehyde. L-Glutamate 5-semialdehyde + Orthophosphate + NADP+ <=> L-Glutamyl 5-phosphate + NADPH + H+ (R03313, EC 1.2.1.41). Catalysed by glutamate-5-semialdehyde dehydrogenase: SCL_0733.
(3) L-Glutamate 5-semialdehyde => (S)-1-Pyrroline-5-carboxylate. L-Glutamate 5-semialdehyde <=> (S)-1-Pyrroline-5-carboxylate + H2O (R03314). Non-enzymatic.
(4) (S)-1-Pyrroline-5-carboxylate => L-Proline. L-Proline + NADP+ <=> (S)-1-Pyrroline-5-carboxylate + NADPH + H+ (R01251, EC 1.5.1.2). Catalysed by pyrroline-5-carboxylate reductase: SCL_2455.

Reaction sequence 11
(1) Carbamoyl phosphate + L-Ornithine => L-Citrulline. Carbamoyl phosphate + L-Ornithine <=> Orthophosphate + L-Citrulline (R01398, EC 2.1.3.3). Catalysed by ornithine carbamoyltransferase: SCL_0797.
(2) L-Citrulline + L-Aspartate => N-(L-Arginino)succinate. ATP + L-Citrulline + L-Aspartate <=> AMP + Diphosphate + N-(L-Arginino)succinate (R01954, EC 6.3.4.5). Catalysed by argininosuccinate synthase: SCL_0805.
(3) N-(L-Arginino)succinate => L-Arginine + Fumarate. N-(L-Arginino)succinate <=> Fumarate + L-Arginine (R01086, EC 4.3.2.1). Catalysed by argininosuccinate lyase: SCL_0646.

Reaction sequence 12 (genes listed for only part of it)
(1) L-Aspartate => 4-Phospho-L-aspartate. Reaction R00480 (SCL_1736), as in step 1 of reaction sequence 2.
(2) 4-Phospho-L-aspartate => L-Aspartate 4-semialdehyde. Reaction R02291 (SCL_1888), as in step 2 of reaction sequence 2.
(3) L-Aspartate 4-semialdehyde => L-Homoserine. L-Homoserine + NAD+ <=> L-Aspartate 4-semialdehyde + NADH + H+ (R01773, EC 1.1.1.3). Catalysed by homoserine dehydrogenase: SCL_1487. Alternatively: L-Homoserine + NADP+ <=> L-Aspartate 4-semialdehyde + NADPH + H+ (R01775, EC 1.1.1.3). Catalysed by homoserine dehydrogenase: SCL_1487.
(4) L-Homoserine => O-Succinyl-L-homoserine. Succinyl-CoA + L-Homoserine <=> CoA + O-Succinyl-L-homoserine (R01777, EC 2.3.1.46). Catalysed by homoserine O-succinyltransferase/O-acetyltransferase: SCL_2598.
(5) O-Succinyl-L-homoserine => L-Cystathionine. Reaction R03260. No gene is listed for this step.
(6) From the product of step 3: L-Homoserine => O-Phospho-L-homoserine. Reaction R01771. No gene is listed for this step.
(7) O-Phospho-L-homoserine => L-Cystathionine. Reaction R13363. No gene is listed for this step.
(8) L-Cystathionine => L-Homocysteine. Reaction R01286. No gene is listed for this step.
(9) L-Homocysteine => L-Methionine. 5-Methyltetrahydrofolate + L-Homocysteine <=> Tetrahydrofolate + L-Methionine (R00946, EC 2.1.1.13). Catalysed by 5-methyltetrahydrofolate--homocysteine methyltransferase: SCL_1904.

Reaction sequence 13
(1) Chorismate <=> Prephenate (R01715, EC 5.4.99.5). Catalysed by chorismate mutase / prephenate dehydratase: SCL_1179.
(2) Prephenate => 3-(4-Hydroxyphenyl)pyruvate. Prephenate + NAD+ <=> 3-(4-Hydroxyphenyl)pyruvate + CO2 + NADH + H+ (R01728, EC 1.3.1.12). Catalysed by prephenate dehydrogenase: SCL_1181.
(3) 3-(4-Hydroxyphenyl)pyruvate => L-Tyrosine. L-Tyrosine + 2-Oxoglutarate <=> 3-(4-Hydroxyphenyl)pyruvate + L-Glutamate (R00734, EC 2.6.1.1, 2.6.1.9). Catalysed by aspartate aminotransferase: SCL_1506; histidinol-phosphate aminotransferase: SCL_1180, SCL_2184.

Reaction sequence 14 (genes listed for only part of it)
(1) Pyruvate => (R)-2-Methylmalate. Reaction R07399. No gene is listed for this step.
(2) (R)-2-Methylmalate => 2-Methylmaleate. (R)-2-Methylmalate <=> 2-Methylmaleate + H2O (R03896, EC 4.2.1.35). Catalysed by 3-isopropylmalate/(R)-2-methylmalate dehydratase large subunit: SCL_1891; 3-isopropylmalate/(R)-2-methylmalate dehydratase small subunit: SCL_1890.
(3) 2-Methylmaleate => D-erythro-3-Methylmalate. 2-Methylmaleate + H2O <=> D-erythro-3-Methylmalate (R03898, EC 4.2.1.35). Catalysed by 3-isopropylmalate/(R)-2-methylmalate dehydratase large subunit: SCL_1891; 3-isopropylmalate/(R)-2-methylmalate dehydratase small subunit: SCL_1890.
(4) D-erythro-3-Methylmalate => 2-Oxobutanoate. 2-Oxobutanoate + CO2 + NADH + H+ <=> D-erythro-3-Methylmalate + NAD+ (R00994, EC 1.1.1.85). Catalysed by 3-isopropylmalate dehydrogenase: SCL_1889.

Reaction sequence 15 (genes listed for only part of it)
(1) 3-Phospho-D-glycerate <=> 3-Phosphonooxypyruvate. 3-Phospho-D-glycerate + NAD+ <=> 3-Phosphonooxypyruvate + NADH + H+ (R01513, EC 1.1.1.95). Catalysed by D-3-phosphoglycerate dehydrogenase / 2-oxoglutarate reductase: SCL_1178.
(2) 3-Phosphonooxypyruvate <=> O-Phospho-L-serine. O-Phospho-L-serine + 2-Oxoglutarate <=> 3-Phosphonooxypyruvate + L-Glutamate (R04173, EC 2.6.1.52). Catalysed by phosphoserine aminotransferase: SCL_1177.
(3) O-Phospho-L-serine => L-Serine. Reaction R00582. No gene is listed for this step.

Reaction sequence 16 (genes listed for only part of it)
(1) D-Ribulose 5-phosphate + Formaldehyde <=> D-arabino-Hex-3-ulose 6-phosphate. Reaction R05338. No gene is listed for this step.
(2) D-arabino-Hex-3-ulose 6-phosphate <=> D-Fructose 6-phosphate. Reaction R05339. No gene is listed for this step.
(3) D-Fructose 6-phosphate <=> D-Fructose 1,6-bisphosphate. ATP + D-Fructose 6-phosphate <=> ADP + D-Fructose 1,6-bisphosphate (R00756, EC 2.7.1.11). Catalysed by ATP-dependent phosphofructokinase / diphosphate-dependent phosphofructokinase: SCL_0319.
(4) D-Fructose 1,6-bisphosphate <=> D-Glyceraldehyde 3-phosphate. D-Fructose 1,6-bisphosphate <=> Glycerone phosphate + D-Glyceraldehyde 3-phosphate (R01068, EC 4.1.2.13). Catalysed by fructose-bisphosphate aldolase, class I: SCL_1395; fructose-bisphosphate aldolase, class II: SCL_2413, SCL_2429.

Further reactions
* L-Threonine => 2-Oxobutanoate. L-Threonine <=> 2-Oxobutanoate + Ammonia (R00996, EC 4.3.1.19). Catalysed by threonine dehydratase: SCL_2573.
* L-Methionine => S-Adenosyl-L-methionine. Orthophosphate + Diphosphate + S-Adenosyl-L-methionine <=> ATP + L-Methionine + H2O (R00177, EC 2.5.1.6). Catalysed by S-adenosylmethionine synthetase: SCL_0011.
* O-Phospho-L-homoserine => L-Threonine. O-Phospho-L-homoserine + H2O <=> L-Threonine + Orthophosphate (R01466, EC 4.2.3.1). Catalysed by threonine synthase: SCL_1486.
* Prephenate => Phenylpyruvate. Prephenate <=> Phenylpyruvate + H2O + CO2 (R01373, EC 4.2.1.51). Catalysed by chorismate mutase / prephenate dehydratase: SCL_1179.
* Phenylpyruvate => L-Phenylalanine. L-Phenylalanine + 2-Oxoglutarate <=> Phenylpyruvate + L-Glutamate (R00694, EC 2.6.1.1, 2.6.1.9). Catalysed by aspartate aminotransferase: SCL_1506; histidinol-phosphate aminotransferase: SCL_1180, SCL_2184.
* L-Arogenate => L-Phenylalanine. L-Arogenate <=> L-Phenylalanine + H2O + CO2 (R00691, EC 4.2.1.51). Catalysed by chorismate mutase / prephenate dehydratase: SCL_1179.
* L-Serine => O-Acetyl-L-serine. L-Serine + Acetyl-CoA <=> O-Acetyl-L-serine + CoA (R00586, EC 2.3.1.30). Catalysed by serine O-acetyltransferase: SCL_1688.
* D-Ribose 5-phosphate => 5-Phospho-alpha-D-ribose 1-diphosphate. ATP + D-Ribose 5-phosphate <=> AMP + 5-Phospho-alpha-D-ribose 1-diphosphate (R01049, EC 2.7.6.1). Catalysed by ribose-phosphate pyrophosphokinase: SCL_0717, SCL_0762.
* Pyruvate => Oxaloacetate. ATP + Pyruvate + HCO3- <=> ADP + Orthophosphate + Oxaloacetate (R00344, EC 6.4.1.1). Catalysed by pyruvate carboxylase subunit A: SCL_1364; pyruvate carboxylase subunit B: SCL_1363.
* 3-Methyl-2-oxobutanoic acid => alpha-Isopropylmalate. alpha-Isopropylmalate + CoA <=> Acetyl-CoA + 3-Methyl-2-oxobutanoic acid + H2O (R01213, EC 2.3.3.13). Catalysed by 2-isopropylmalate synthase: SCL_0858.
* alpha-Isopropylmalate => (2R,3S)-3-Isopropylmalate. (2R,3S)-3-Isopropylmalate <=> alpha-Isopropylmalate (R10170, EC 4.2.1.33). Catalysed by 3-isopropylmalate/(R)-2-methylmalate dehydratase large subunit: SCL_1891; 3-isopropylmalate/(R)-2-methylmalate dehydratase small subunit: SCL_1890.
* (2R,3S)-3-Isopropylmalate => 4-Methyl-2-oxopentanoate. (2R,3S)-3-Isopropylmalate + NAD+ <=> 4-Methyl-2-oxopentanoate + CO2 + NADH + H+ (R10052, EC 1.1.1.85). Catalysed by 3-isopropylmalate dehydrogenase: SCL_1889.
* L-Aspartate <=> Oxaloacetate. L-Aspartate + 2-Oxoglutarate <=> Oxaloacetate + L-Glutamate (R00355, EC 2.6.1.1). Catalysed by aspartate aminotransferase: SCL_1506.
* L-Aspartate => L-Asparagine. ATP + L-Aspartate + L-Glutamine + H2O <=> AMP + Diphosphate + L-Asparagine + L-Glutamate (R00578, EC 6.3.5.4). Catalysed by asparagine synthase (glutamine-hydrolysing): SCL_1606, SCL_1711.
* L-Glutamate => L-Glutamine. ATP + L-Glutamate + Ammonia <=> ADP + Orthophosphate + L-Glutamine (R00253, EC 6.3.1.2). Catalysed by glutamine synthetase: SCL_2548.
* L-Glutamine => L-Glutamate. 2 L-Glutamate + NADP+ <=> L-Glutamine + 2-Oxoglutarate + NADPH + H+ (R00114, EC 1.4.1.13). Catalysed by glutamate synthase (NADPH) small chain: SCL_0067.
* Glycine <=> L-Serine. 5,10-Methylenetetrahydrofolate + Glycine + H2O <=> Tetrahydrofolate + L-Serine (R00945, EC 2.1.2.1). Catalysed by glycine hydroxymethyltransferase: SCL_1133.
* L-Serine => Pyruvate. L-Serine <=> Pyruvate + Ammonia (R00220, EC 4.3.1.19). Catalysed by threonine dehydratase: SCL_2573.
* (S)-1-Pyrroline-5-carboxylate => L-Proline. L-Proline + NAD+ <=> (S)-1-Pyrroline-5-carboxylate + NADH + H+ (R01248, EC 1.5.1.2). Catalysed by pyrroline-5-carboxylate reductase: SCL_2455.
* O-Acetyl-L-serine => S-Sulfo-L-cysteine. O-Acetyl-L-serine + Thiosulfate <=> S-Sulfo-L-cysteine + Acetate (R03132, EC 2.5.1.144). Catalysed by S-sulfo-L-cysteine synthase (O-acetyl-L-serine-dependent): SCL_1466.
* L-Histidinol => L-Histidine. L-Histidinol + 2 NAD+ + H2O <=> L-Histidine + 2 NADH + 2 H+ (R01158, EC 1.1.1.23). Catalysed by histidinol dehydrogenase: SCL_2185.
* L-Leucine <=> 4-Methyl-2-oxopentanoate. L-Leucine + 2-Oxoglutarate <=> 4-Methyl-2-oxopentanoate + L-Glutamate (R01090, EC 2.6.1.42). Catalysed by branched-chain amino acid aminotransferase: SCL_2695.

This pathway is Biosynthesis of amino acids - Sulfuricaulis limicola.
KEGG pathway slim01230
Class: Pathway map

Modules complete in this genome
* Valine/isoleucine biosynthesis, pyruvate => valine / 2-oxobutanoate => isoleucine (M00019)
* Shikimate pathway, phosphoenolpyruvate + erythrose-4P => chorismate (M00022)
* Tryptophan biosynthesis, chorismate => tryptophan (M00023)
* Histidine biosynthesis, PRPP => histidine (M00026)
* Ornithine biosynthesis, glutamate => ornithine (M00028)
* Citrate cycle, first carbon oxidation, oxaloacetate => 2-oxoglutarate (M00010)
* Glycolysis, core module involving three-carbon compounds (M00002)
* PRPP biosynthesis, ribose-5P => PRPP (M00005)
* Pentose phosphate pathway, non-oxidative phase, fructose-6P => ribose-5P (M00007)
* Proline biosynthesis, glutamate => proline (M00015)
* Lysine biosynthesis, succinyl-DAP pathway, aspartate => lysine (M00016)
* Isoleucine biosynthesis, threonine => 2-oxobutanoate => isoleucine (M00570)
* Leucine biosynthesis, 2-oxoisovalerate => 2-oxoisocaproate (M00432)
* Arginine biosynthesis, ornithine => arginine (M00844)
